SRR9220011.asm1 (Gibbons-Lab/2021_microbiome_course_data): One carbon pool by folate
Organism: an organism or community that the file does not name
3 reactions and 5 genes.
The model file names no subsystems; reactions are grouped by the subsystem or pathway that their identifiers have in BiGG, VMH, KEGG or MetaCyc, so a group may be only a fragment of its pathway.

- 7,8-Dihydrofolate + H+ + Nicotinamide adenine dinucleotide - reduced -> Nicotinamide adenine dinucleotide + 5,6,7,8-Tetrahydrofolate in the cytosol. Dihydrofolate reductase (NAD+) (EC 1.5.1.3), encoded by k141_23_63 or k141_263_47. KEGG R00936; MetaNetX MNXR97402.
- S Aminomethyldihydrolipoylprotein CH6NS2X + 5,6,7,8-Tetrahydrofolate -> Dihydrolipolprotein H2S2X + 5,10-Methylenetetrahydrofolate + Ammonium in the cytosol. Glycine cleavage complex (EC 2.1.2.10), encoded by k141_73_21 or (k141_73_21 and k141_73_22). KEGG R04125; MetaNetX MNXR100068.
- N1-(5-Phospho-D-ribosyl)glycinamide + H2O + 5,10-Methenyltetrahydrofolate -> N2-Formyl-N1-(5-phospho-D-ribosyl)glycinamide + 2 H+ + 5,6,7,8-Tetrahydrofolate in the cytosol. FGFT_1, encoded by k141_218_43.

Genes: k141_23_63, k141_263_47, k141_218_43, k141_73_21, k141_73_22